SK_OV_3_Zielinski_2017_core (PhysiCelldFBA/dfba_sbml_models): Transport
Organism: Homo sapiens
7 reactions and 16 genes.
The model file names no subsystems; reactions are grouped by the subsystem or pathway that their identifiers have in BiGG, VMH, KEGG or MetaCyc, so a group may be only a fragment of its pathway.

- D-Glucose [extracellular space] <-> D-Glucose [cytosol]. glucose transport (uniport), encoded by SLC2A7 or SLC2A8 or SLC2A9 or SLC2A9 or SLC2A10 or SLC2A11 or SLC2A12 or SLC2A2 or SLC2A1 or SLC2A3 or SLC2A4 or SLC2A6 or SLC2A14.
- Ornithine [extracellular space] <-> Ornithine [cytosol]. ornithine transport via diffusion (extracellular to cytosol), encoded by SLC7A1 or SLC7A2 or SLC7A3.
- Ammonium [cytosol] <-> Ammonium [mitochondrion]. r0838, encoded by HIBCH.
- L-Malate [extracellular space] <-> L-Malate [cytosol]. MAL Lte, no gene assigned.
- L-2-Amino-3-oxobutanoate [cytosol] <-> L-2-Amino-3-oxobutanoate [mitochondrion]. 2AOBUTtm, no gene assigned.
- potassium [cytosol] -> potassium [extracellular space]. Kt, no gene assigned.
- R group 1 Coenzyme A homo sapiens [cytosol] <-> R group 1 Coenzyme A homo sapiens [endoplasmic reticulum]. R1coa_hs_ter, no gene assigned.

Genes: SLC2A7, SLC2A8, SLC2A9, SLC2A10, SLC2A11, SLC2A12, SLC2A2, SLC2A1, SLC2A3, SLC2A4, SLC2A6, SLC2A14, SLC7A1, SLC7A2, SLC7A3, HIBCH